SRR9274664.asm1 (Gibbons-Lab/2021_microbiome_course_data): Alternate Carbon and Nitrogen source, Amines and Polyamines Metabolism
Organism: an organism or community that the file does not name
6 reactions and 1 gene.
The model file names no subsystems; reactions are grouped by the subsystem or pathway that their identifiers have in BiGG, VMH, KEGG or MetaCyc, so a group may be only a fragment of its pathway.

- Choline sulfate + H2O => Choline + H+ + Sulfate in the cytosol. CHOLINE-SULFATASE-RXN (EC 3.1.6.6), encoded by k141_9_179.
- L-Carnitine + NAD+ => 3 dehydrocarnitine + H+ + NADH in the cytosol. Carnitine 3 dehydrogenase, no gene assigned.
- 3 dehydrocarnitine + Succinyl-CoA => 3 dehydrocarnitine coenzyme A + Succinate in the cytosol. 3 oxoacid CoA transferase  Succinyl CoA dehydrocarnitine, no gene assigned.
- CoA + 3 dehydrocarnitine coenzyme A <=> Acetyl-CoA + Glycine betaine coenzyme A in the cytosol. Glycine betaine CoA C acetyltransferase, no gene assigned.
- Glycine betaine coenzyme A + H2O => CoA + Glycine betaine + H+ in the cytosol. Glycine betaine CoA thioesterase, no gene assigned.
- Gamma-glutamyl-gamma-butyraldehyde + H2O + NAD+ <=> Gamma-glutamyl-gamma aminobutyric acid + 2 H+ + NADH in the cytosol. Gamma glutamyl gamma aminobutyric acid dehydrogenase, no gene assigned.